Path2Models BMID000000141457: Phenylalanine metabolism
Organism: Denitrovibrio acetiphilus (strain DSM 12809 / N2460)
11 reactions and 9 genes.
The model assigns no subsystems; reactions are grouped by the KEGG pathway of their KEGG reaction, so a group may be only a fragment of its pathway. Arrows are two-way because the pipeline did not curate directions.

1. L-Phenylalanine:2-oxoglutarate aminotransferase (MNXR32168_i), EC 2.6.1.1, 2.6.1.24, 2.6.1.42, 2.6.1.5, 2.6.1.57, 2.6.1.58, 2.6.1.60, 2.6.1.7, 2.6.1.9
   2-oxoglutarate + L-phenylalanine ⇌ keto-phenylpyruvate + L-glutamate  (intracellular)
   Genes: Dacet_2957 or Dacet_1550
   KEGG R00694

2. L-phenylalanine:NAD+ oxidoreductase (deaminating) (MNXR7121_i), EC 1.4.1.20, 1.4.1.9
   H2O + NAD(+) + L-phenylalanine ⇌ H(+) + NADH(2-) + NH4(+) + keto-phenylpyruvate  (intracellular)
   Genes: Dacet_1550 or Dacet_2957
   KEGG R00688

3. (S)-3-hydroxyacyl-CoA:NAD+ oxidoreductase (MNXR60328_i), EC 1.1.1.157, 1.1.1.35
   H(+) + NADH(2-) + 3-oxoadipyl-CoA(5-) ⇌ 3-hydroxyadipyl-CoA + NAD(+)  (intracellular)
   KEGG R06941

4. acetaldehyde:NAD+ oxidoreductase (CoA-acetylating) (MNXR353_i), EC 1.2.1.10
   H(+) + NADH(2-) + acetyl-CoA(4-) ⇌ CoA + acetaldehyde + NAD(+)  (intracellular)
   Genes: MetaCyc_GHC2_1082_MONOMER or MetaCyc_GHC2_1640_MONOMER
   KEGG R00228

5. L-Phenylalanine:oxygen oxidoreductase (deaminating) (MNXR10200_i), EC 1.4.3.2
   H2O + dioxygen + L-phenylalanine ⇌ NH4(+) + keto-phenylpyruvate + hydrogen peroxide  (intracellular)
   Genes: Dacet_1550 or Dacet_2957
   KEGG R00689

6. L-phenylalanine:pyruvate aminotransferase (MNXR8072_i), EC 2.6.1.58
   pyruvate + L-phenylalanine ⇌ keto-phenylpyruvate + L-alanine zwitterion  (intracellular)
   Genes: Dacet_1550 or Dacet_2957
   KEGG R00692

7. 2-oxepin-2(3H)-ylideneacetyl-CoA hydrolyase (MNXR61239_i), EC 3.7.1.16
   H2O + oxepin-CoA ⇌ 3-oxo-5,6-dehydrosuberyl-CoA semialdehyde  (intracellular)
   KEGG R09836

8. 3-oxo-5,6-dehydrosuberyl-CoA semialdehyde:NADP+ oxidoreductase (MNXR61234_i), EC 1.17.1.7
   H2O + 3-oxo-5,6-dehydrosuberyl-CoA semialdehyde + NADP(+) ⇌ 2 H(+) + 3-oxo-5,6-dehydrosuberyl-CoA + NADPH  (intracellular)
   KEGG R09820

9. 2-(1,2-epoxy-1,2-dihydrophenyl)acetyl-CoA isomerase (MNXR19039_i), EC 5.3.3.18
   oxepin-CoA ⇌ 2-(1,2-epoxy-1,2-dihydrophenyl)acetyl-CoA  (intracellular)
   Genes: MetaCyc_GHC2_2583_MONOMER
   KEGG R09837

10. phenylacetyl-CoA:oxygen oxidoreductase (1,2-epoxidizing) (MNXR19040_i), EC 1.14.13.149
   H2O + 2-(1,2-epoxy-1,2-dihydrophenyl)acetyl-CoA + NADP(+) ⇌ H(+) + dioxygen + phenylacetyl-CoA(4-) + NADPH  (intracellular)
   KEGG R09838

11. Phenylacetate:CoA ligase (MNXR4073_i), EC 6.2.1.-, 6.2.1.30
   diphosphate(3-) + AMP + phenylacetyl-CoA(4-) ⇌ CoA + ATP + phenylacetate  (intracellular)
   Genes: Dacet_1871 or Dacet_1877 or MetaCyc_GHC2_1896_MONOMER or MetaCyc_GHC2_1902_MONOMER
   KEGG R02539